Pentose and glucuronate interconversions in Ligilactobacillus salivarius
Subsystem of Lactobacillus salivarius strain JCM 1044 (Tjmoutinho/Lactobacillus), a genome-scale metabolic model of Ligilactobacillus salivarius. It holds 8 reactions and 12 genes.
The model file names no subsystems; reactions are grouped by the subsystem or pathway that their identifiers have in BiGG, VMH, KEGG or MetaCyc, so a group may be only a fragment of its pathway.

1. D-xylose aldose-ketose-isomerase (rxn01044_c), EC 5.3.1.5
   Xylose <=> D-Lyxulose  (cytosol)
   Genes: 1624__SBML_DOT5SBML_DOT__peg_._1578

2. UTP:alpha-D-glucose-1-phosphate uridylyltransferase (rxn00213_c), EC 2.7.7.9
   UTP + Glucose-1-phosphate <=> PPi + UDP-glucose  (cytosol)
   Genes: 1624__SBML_DOT5SBML_DOT__peg_._599

3. UDP-glucose:NAD+ 6-oxidoreductase (rxn00211_c), EC 1.1.1.22
   H2O + 2 NAD + UDP-glucose <=> 2 NADH + 3 H+ + UDPglucuronate  (cytosol)
   Genes: 1624__SBML_DOT5SBML_DOT__peg_._324

4. 2-Dehydro-3-deoxy-D-gluconate:NAD+ 5-oxidoreductase (rxn01124_c), EC 1.1.1.125, 1.1.1.127
   NAD + 2-keto-3-deoxygluconate <=> NADH + H+ + 2,5-Diketo-3-deoxy-D-gluconate  (cytosol)
   Genes: 1624__SBML_DOT5SBML_DOT__peg_._1169 or 1624__SBML_DOT5SBML_DOT__peg_._1169

5. L-ribulose-5-phosphate 3-epimerase (rxn02321_c), EC 5.-.-.-, 5.1.3.1, 5.1.3.22
   L-ribulose-5-phosphate <=> L-Xylulose 5-phosphate  (cytosol)
   Genes: 1624__SBML_DOT5SBML_DOT__peg_._612 or 1624__SBML_DOT5SBML_DOT__peg_._812

6. L-Arabitol:NADP+ 1-oxidoreductase (rxn01291_c), EC 1.1.1.21
   NADP + L-Lyxitol <=> NADPH + H+ + L-Arabinose  (cytosol)
   Genes: 1624__SBML_DOT5SBML_DOT__peg_._1110 or 1624__SBML_DOT5SBML_DOT__peg_._1111 or 1624__SBML_DOT5SBML_DOT__peg_._122 or 1624__SBML_DOT5SBML_DOT__peg_._994

7. L-Arabinose aldose-ketose-isomerase (rxn01292_c), EC 5.3.1.4
   L-Arabinose <=> L-Ribulose  (cytosol)
   Genes: 1624__SBML_DOT5SBML_DOT__peg_._928

8. L-xylulose 1-phosphate glycolaldehyde-lyase (glycerone-phosphate-forming) (rxn01308_c), EC 4.1.2.19
   L-Xylulose 1-phosphate <=> Glycerone-phosphate + Glycolaldehyde  (cytosol)
   Genes: 1624__SBML_DOT5SBML_DOT__peg_._819

Genes: 1624__SBML_DOT5SBML_DOT__peg_._324, 1624__SBML_DOT5SBML_DOT__peg_._928, 1624__SBML_DOT5SBML_DOT__peg_._1578, 1624__SBML_DOT5SBML_DOT__peg_._599, 1624__SBML_DOT5SBML_DOT__peg_._1169, 1624__SBML_DOT5SBML_DOT__peg_._612, 1624__SBML_DOT5SBML_DOT__peg_._812, 1624__SBML_DOT5SBML_DOT__peg_._1110, 1624__SBML_DOT5SBML_DOT__peg_._1111, 1624__SBML_DOT5SBML_DOT__peg_._122, 1624__SBML_DOT5SBML_DOT__peg_._994, 1624__SBML_DOT5SBML_DOT__peg_._819